A KEGG organism pathway
Organism: Astur gentilis (Northern goshawk) (Eukaryotes > Animals > Birds > Accipitriformes)
Projected from a reference pathway through KEGG orthologs, so not all of it need apply to this organism.
Only part of this genome's gene assignments is listed here. (part 1 of 14)

## Reaction sequence 1
(1) Acetyl-[acyl-carrier protein] + Malonyl-[acyl-carrier protein] <=> Acetoacetyl-[acp]. Acetyl-[acyl-carrier protein] + Malonyl-[acyl-carrier protein] <=> Acetoacetyl-[acp] + CO2 + Acyl-carrier protein (R04355, EC 2.3.1.179, 2.3.1.85). Catalysed by fatty acid synthase, animal type: FASN (126043468); 3-oxoacyl-[acyl-carrier-protein] synthase II: OXSM (126037831).
(2) Acetoacetyl-[acp] <=> (3R)-3-Hydroxybutanoyl-[acyl-carrier protein]. (3R)-3-Hydroxybutanoyl-[acyl-carrier protein] + NADP+ <=> Acetoacetyl-[acp] + NADPH + H+ (R04533, EC 2.3.1.85, 1.1.1.-). Catalysed by fatty acid synthase, animal type: FASN; carbonyl reductase 4 / 3-oxoacyl-[acyl-carrier protein] reductase beta subunit: CBR4 (126035440).
(3) (3R)-3-Hydroxybutanoyl-[acyl-carrier protein] <=> But-2-enoyl-[acyl-carrier protein]. (3R)-3-Hydroxybutanoyl-[acyl-carrier protein] <=> But-2-enoyl-[acyl-carrier protein] + H2O (R04428, EC 2.3.1.85, 4.2.1.-). Catalysed by fatty acid synthase, animal type: FASN; 3-hydroxyacyl-thioester dehydratase, animal type: HTD2 (126049767).
(4) But-2-enoyl-[acyl-carrier protein] <=> Butyryl-[acp]. Butyryl-[acp] + NADP+ <=> But-2-enoyl-[acyl-carrier protein] + NADPH + H+ (R04430, EC 2.3.1.85, 1.3.1.-). Catalysed by fatty acid synthase, animal type: FASN; mitochondrial enoyl-[acyl-carrier protein] reductase / trans-2-enoyl-CoA reductase: MECR (126046844).
(5) Butyryl-[acp] + Malonyl-[acyl-carrier protein] <=> 3-Oxohexanoyl-[acp]. Butyryl-[acp] + Malonyl-[acyl-carrier protein] <=> 3-Oxohexanoyl-[acp] + CO2 + Acyl-carrier protein (R04952, EC 2.3.1.179, 2.3.1.85). Catalysed by fatty acid synthase, animal type: FASN; 3-oxoacyl-[acyl-carrier-protein] synthase II: OXSM.
(6) 3-Oxohexanoyl-[acp] <=> (3R)-3-Hydroxyhexanoyl-[acyl-carrier protein]. (3R)-3-Hydroxyhexanoyl-[acyl-carrier protein] + NADP+ <=> 3-Oxohexanoyl-[acp] + NADPH + H+ (R04953, EC 2.3.1.85, 1.1.1.-). Catalysed by fatty acid synthase, animal type: FASN; carbonyl reductase 4 / 3-oxoacyl-[acyl-carrier protein] reductase beta subunit: CBR4.
(7) (3R)-3-Hydroxyhexanoyl-[acyl-carrier protein] <=> trans-Hex-2-enoyl-[acp]. (3R)-3-Hydroxyhexanoyl-[acyl-carrier protein] <=> trans-Hex-2-enoyl-[acp] + H2O (R04954, EC 2.3.1.85, 4.2.1.-). Catalysed by fatty acid synthase, animal type: FASN; 3-hydroxyacyl-thioester dehydratase, animal type: HTD2.
(8) trans-Hex-2-enoyl-[acp] <=> Hexanoyl-[acp]. Hexanoyl-[acp] + NADP+ <=> trans-Hex-2-enoyl-[acp] + NADPH + H+ (R04956, EC 2.3.1.85, 1.3.1.-). Catalysed by fatty acid synthase, animal type: FASN; mitochondrial enoyl-[acyl-carrier protein] reductase / trans-2-enoyl-CoA reductase: MECR.
(9) Hexanoyl-[acp] + Malonyl-[acyl-carrier protein] <=> 3-Oxooctanoyl-[acp]. Hexanoyl-[acp] + Malonyl-[acyl-carrier protein] <=> 3-Oxooctanoyl-[acp] + CO2 + Acyl-carrier protein (R04957, EC 2.3.1.179, 2.3.1.85). Catalysed by fatty acid synthase, animal type: FASN; 3-oxoacyl-[acyl-carrier-protein] synthase II: OXSM.
(10) 3-Oxooctanoyl-[acp] <=> (3R)-3-Hydroxyoctanoyl-[acyl-carrier protein]. (3R)-3-Hydroxyoctanoyl-[acyl-carrier protein] + NADP+ <=> 3-Oxooctanoyl-[acp] + NADPH + H+ (R04536, EC 2.3.1.85, 1.1.1.-). Catalysed by fatty acid synthase, animal type: FASN; carbonyl reductase 4 / 3-oxoacyl-[acyl-carrier protein] reductase beta subunit: CBR4.
(11) (3R)-3-Hydroxyoctanoyl-[acyl-carrier protein] <=> trans-Oct-2-enoyl-[acp]. (3R)-3-Hydroxyoctanoyl-[acyl-carrier protein] <=> trans-Oct-2-enoyl-[acp] + H2O (R04537, EC 2.3.1.85, 4.2.1.-). Catalysed by fatty acid synthase, animal type: FASN; 3-hydroxyacyl-thioester dehydratase, animal type: HTD2.
(12) trans-Oct-2-enoyl-[acp] <=> Octanoyl-[acp]. Octanoyl-[acp] + NADP+ <=> trans-Oct-2-enoyl-[acp] + NADPH + H+ (R04959, EC 2.3.1.85, 1.3.1.-). Catalysed by fatty acid synthase, animal type: FASN; mitochondrial enoyl-[acyl-carrier protein] reductase / trans-2-enoyl-CoA reductase: MECR.
(13) Octanoyl-[acp] + Malonyl-[acyl-carrier protein] <=> 3-Oxodecanoyl-[acp]. Octanoyl-[acp] + Malonyl-[acyl-carrier protein] <=> 3-Oxodecanoyl-[acp] + CO2 + Acyl-carrier protein (R04960, EC 2.3.1.179, 2.3.1.85). Catalysed by fatty acid synthase, animal type: FASN; 3-oxoacyl-[acyl-carrier-protein] synthase II: OXSM.
(14) 3-Oxodecanoyl-[acp] <=> (3R)-3-Hydroxydecanoyl-[acyl-carrier protein]. (3R)-3-Hydroxydecanoyl-[acyl-carrier protein] + NADP+ <=> 3-Oxodecanoyl-[acp] + NADPH (R04534, EC 2.3.1.85, 1.1.1.-). Catalysed by fatty acid synthase, animal type: FASN; carbonyl reductase 4 / 3-oxoacyl-[acyl-carrier protein] reductase beta subunit: CBR4.
(15) (3R)-3-Hydroxydecanoyl-[acyl-carrier protein] <=> trans-Dec-2-enoyl-[acp]. (3R)-3-Hydroxydecanoyl-[acyl-carrier protein] <=> trans-Dec-2-enoyl-[acp] + H2O (R04535, EC 2.3.1.85, 4.2.1.-). Catalysed by fatty acid synthase, animal type: FASN; 3-hydroxyacyl-thioester dehydratase, animal type: HTD2.
(16) trans-Dec-2-enoyl-[acp] <=> Decanoyl-[acp]. Decanoyl-[acp] + NADP+ <=> trans-Dec-2-enoyl-[acp] + NADPH + H+ (R04962, EC 2.3.1.85, 1.3.1.-). Catalysed by fatty acid synthase, animal type: FASN; mitochondrial enoyl-[acyl-carrier protein] reductase / trans-2-enoyl-CoA reductase: MECR.
(17) Decanoyl-[acp] + Malonyl-[acyl-carrier protein] <=> 3-Oxododecanoyl-[acp]. Decanoyl-[acp] + Malonyl-[acyl-carrier protein] <=> 3-Oxododecanoyl-[acp] + CO2 + Acyl-carrier protein (R04963, EC 2.3.1.179, 2.3.1.85). Catalysed by fatty acid synthase, animal type: FASN; 3-oxoacyl-[acyl-carrier-protein] synthase II: OXSM.
(18) 3-Oxododecanoyl-[acp] <=> (3R)-3-Hydroxydodecanoyl-[acyl-carrier protein]. (3R)-3-Hydroxydodecanoyl-[acyl-carrier protein] + NADP+ <=> 3-Oxododecanoyl-[acp] + NADPH + H+ (R04964, EC 2.3.1.85, 1.1.1.-). Catalysed by fatty acid synthase, animal type: FASN; carbonyl reductase 4 / 3-oxoacyl-[acyl-carrier protein] reductase beta subunit: CBR4.
(19) (3R)-3-Hydroxydodecanoyl-[acyl-carrier protein] <=> trans-Dodec-2-enoyl-[acp]. (3R)-3-Hydroxydodecanoyl-[acyl-carrier protein] <=> trans-Dodec-2-enoyl-[acp] + H2O (R04965, EC 2.3.1.85, 4.2.1.-). Catalysed by fatty acid synthase, animal type: FASN; 3-hydroxyacyl-thioester dehydratase, animal type: HTD2.
(20) trans-Dodec-2-enoyl-[acp] <=> Dodecanoyl-[acyl-carrier protein]. Dodecanoyl-[acyl-carrier protein] + NADP+ <=> trans-Dodec-2-enoyl-[acp] + NADPH + H+ (R04725, EC 2.3.1.85, 1.3.1.-). Catalysed by fatty acid synthase, animal type: FASN; mitochondrial enoyl-[acyl-carrier protein] reductase / trans-2-enoyl-CoA reductase: MECR.
(21) Dodecanoyl-[acyl-carrier protein] + Malonyl-[acyl-carrier protein] <=> 3-Oxotetradecanoyl-[acp]. Dodecanoyl-[acyl-carrier protein] + Malonyl-[acyl-carrier protein] <=> 3-Oxotetradecanoyl-[acp] + CO2 + Acyl-carrier protein (R04726, EC 2.3.1.179, 2.3.1.85). Catalysed by fatty acid synthase, animal type: FASN; 3-oxoacyl-[acyl-carrier-protein] synthase II: OXSM.
(22) 3-Oxotetradecanoyl-[acp] <=> (3R)-3-Hydroxytetradecanoyl-[acyl-carrier protein]. (3R)-3-Hydroxytetradecanoyl-[acyl-carrier protein] + NADP+ <=> 3-Oxotetradecanoyl-[acp] + NADPH + H+ (R04566, EC 2.3.1.85, 1.1.1.-). Catalysed by fatty acid synthase, animal type: FASN; carbonyl reductase 4 / 3-oxoacyl-[acyl-carrier protein] reductase beta subunit: CBR4.
(23) (3R)-3-Hydroxytetradecanoyl-[acyl-carrier protein] <=> trans-Tetradec-2-enoyl-[acp]. (3R)-3-Hydroxytetradecanoyl-[acyl-carrier protein] <=> trans-Tetradec-2-enoyl-[acp] + H2O (R04568, EC 2.3.1.85, 4.2.1.-). Catalysed by fatty acid synthase, animal type: FASN; 3-hydroxyacyl-thioester dehydratase, animal type: HTD2.
(24) trans-Tetradec-2-enoyl-[acp] <=> Tetradecanoyl-[acp]. Tetradecanoyl-[acp] + NADP+ <=> trans-Tetradec-2-enoyl-[acp] + NADPH + H+ (R04967, EC 2.3.1.85, 1.3.1.-). Catalysed by fatty acid synthase, animal type: FASN; mitochondrial enoyl-[acyl-carrier protein] reductase / trans-2-enoyl-CoA reductase: MECR.
(25) Tetradecanoyl-[acp] + Malonyl-[acyl-carrier protein] <=> 3-Oxohexadecanoyl-[acp]. Tetradecanoyl-[acp] + Malonyl-[acyl-carrier protein] <=> 3-Oxohexadecanoyl-[acp] + CO2 + Acyl-carrier protein (R04968, EC 2.3.1.179, 2.3.1.85). Catalysed by fatty acid synthase, animal type: FASN; 3-oxoacyl-[acyl-carrier-protein] synthase II: OXSM.
(26) 3-Oxohexadecanoyl-[acp] <=> (3R)-3-Hydroxypalmitoyl-[acyl-carrier protein]. (3R)-3-Hydroxypalmitoyl-[acyl-carrier protein] + NADP+ <=> 3-Oxohexadecanoyl-[acp] + NADPH + H+ (R04543, EC 2.3.1.85, 1.1.1.-). Catalysed by fatty acid synthase, animal type: FASN; carbonyl reductase 4 / 3-oxoacyl-[acyl-carrier protein] reductase beta subunit: CBR4.
(27) (3R)-3-Hydroxypalmitoyl-[acyl-carrier protein] <=> trans-Hexadec-2-enoyl-[acp]. (3R)-3-Hydroxypalmitoyl-[acyl-carrier protein] <=> trans-Hexadec-2-enoyl-[acp] + H2O (R04544, EC 2.3.1.85, 4.2.1.-). Catalysed by fatty acid synthase, animal type: FASN; 3-hydroxyacyl-thioester dehydratase, animal type: HTD2.
(28) trans-Hexadec-2-enoyl-[acp] <=> Hexadecanoyl-[acp]. Hexadecanoyl-[acp] + NADP+ <=> trans-Hexadec-2-enoyl-[acp] + NADPH + H+ (R04970, EC 2.3.1.85, 1.3.1.-). Catalysed by fatty acid synthase, animal type: FASN; mitochondrial enoyl-[acyl-carrier protein] reductase / trans-2-enoyl-CoA reductase: MECR.

## Reaction sequence 2
(1) Palmitoyl-CoA <=> trans-Hexadec-2-enoyl-CoA. Palmitoyl-CoA + FAD <=> trans-Hexadec-2-enoyl-CoA + FADH2 (R01279, EC 1.3.3.6, 1.3.8.7, 1.3.8.8, 1.3.8.9). Catalysed by acyl-CoA oxidase: ACOX3 (126037556), ACOX1 (126044034); acyl-CoA dehydrogenase: ACADM (126042040); long-chain-acyl-CoA dehydrogenase: ACADL (126043723); very long chain acyl-CoA dehydrogenase: ACADVL (126034670).
(2) trans-Hexadec-2-enoyl-CoA <=> (S)-3-Hydroxyhexadecanoyl-CoA. (S)-3-Hydroxyhexadecanoyl-CoA <=> trans-Hexadec-2-enoyl-CoA + H2O (R04738, EC 4.2.1.17). Catalysed by enoyl-CoA hydratase: ECHS1 (126043063); enoyl-CoA hydratase / 3-hydroxyacyl-CoA dehydrogenase / 3,2-trans-enoyl-CoA isomerase: EHHADH (126039798); enoyl-CoA hydratase / long-chain 3-hydroxyacyl-CoA dehydrogenase: HADHA (126046424).
(3) (S)-3-Hydroxyhexadecanoyl-CoA <=> 3-Oxopalmitoyl-CoA. (S)-3-Hydroxyhexadecanoyl-CoA + NAD+ <=> 3-Oxopalmitoyl-CoA + NADH + H+ (R04737, EC 1.1.1.211, 1.1.1.35). Catalysed by 3-hydroxyacyl-CoA dehydrogenase: HADH (126044964); enoyl-CoA hydratase / 3-hydroxyacyl-CoA dehydrogenase / 3,2-trans-enoyl-CoA isomerase: EHHADH; enoyl-CoA hydratase / long-chain 3-hydroxyacyl-CoA dehydrogenase: HADHA.
(4) 3-Oxopalmitoyl-CoA <=> Tetradecanoyl-CoA + Acetyl-CoA. Tetradecanoyl-CoA + Acetyl-CoA <=> CoA + 3-Oxopalmitoyl-CoA (R03991, EC 2.3.1.16). Catalysed by acetyl-CoA acyltransferase 2: ACAA2 (126035605); acetyl-CoA acyltransferase: HADHB (126046487); acetyl-CoA acyltransferase 1: ACAA1 (126037755).
(5) Tetradecanoyl-CoA <=> trans-Tetradec-2-enoyl-CoA. Tetradecanoyl-CoA + FAD <=> trans-Tetradec-2-enoyl-CoA + FADH2 (R03990, EC 1.3.3.6, 1.3.8.7, 1.3.8.8, 1.3.8.9). Catalysed by acyl-CoA oxidase: ACOX3, ACOX1; acyl-CoA dehydrogenase: ACADM; long-chain-acyl-CoA dehydrogenase: ACADL; very long chain acyl-CoA dehydrogenase: ACADVL.
(6) trans-Tetradec-2-enoyl-CoA <=> (S)-3-Hydroxytetradecanoyl-CoA. (S)-3-Hydroxytetradecanoyl-CoA <=> trans-Tetradec-2-enoyl-CoA + H2O (R04740, EC 4.2.1.17). Catalysed by enoyl-CoA hydratase: ECHS1; enoyl-CoA hydratase / 3-hydroxyacyl-CoA dehydrogenase / 3,2-trans-enoyl-CoA isomerase: EHHADH; enoyl-CoA hydratase / long-chain 3-hydroxyacyl-CoA dehydrogenase: HADHA.
(7) (S)-3-Hydroxytetradecanoyl-CoA <=> 3-Oxotetradecanoyl-CoA. (S)-3-Hydroxytetradecanoyl-CoA + NAD+ <=> 3-Oxotetradecanoyl-CoA + NADH (R04739, EC 1.1.1.211, 1.1.1.35). Catalysed by 3-hydroxyacyl-CoA dehydrogenase: HADH; enoyl-CoA hydratase / 3-hydroxyacyl-CoA dehydrogenase / 3,2-trans-enoyl-CoA isomerase: EHHADH; enoyl-CoA hydratase / long-chain 3-hydroxyacyl-CoA dehydrogenase: HADHA.
(8) 3-Oxotetradecanoyl-CoA <=> Lauroyl-CoA + Acetyl-CoA. Lauroyl-CoA + Acetyl-CoA <=> CoA + 3-Oxotetradecanoyl-CoA (R03858, EC 2.3.1.16). Catalysed by acetyl-CoA acyltransferase 2: ACAA2; acetyl-CoA acyltransferase: HADHB; acetyl-CoA acyltransferase 1: ACAA1.
(9) Lauroyl-CoA <=> 2-trans-Dodecenoyl-CoA. Lauroyl-CoA + FAD <=> 2-trans-Dodecenoyl-CoA + FADH2 (R03857, EC 1.3.3.6, 1.3.8.7, 1.3.8.8). Catalysed by acyl-CoA oxidase: ACOX3, ACOX1; acyl-CoA dehydrogenase: ACADM; long-chain-acyl-CoA dehydrogenase: ACADL.
(10) 2-trans-Dodecenoyl-CoA <=> (S)-3-Hydroxydodecanoyl-CoA. (S)-3-Hydroxydodecanoyl-CoA <=> 2-trans-Dodecenoyl-CoA + H2O (R04170, EC 4.2.1.17). Catalysed by enoyl-CoA hydratase: ECHS1; enoyl-CoA hydratase / 3-hydroxyacyl-CoA dehydrogenase / 3,2-trans-enoyl-CoA isomerase: EHHADH; enoyl-CoA hydratase / long-chain 3-hydroxyacyl-CoA dehydrogenase: HADHA.
(11) (S)-3-Hydroxydodecanoyl-CoA <=> 3-Oxododecanoyl-CoA. (S)-3-Hydroxydodecanoyl-CoA + NAD+ <=> 3-Oxododecanoyl-CoA + NADH + H+ (R04741, EC 1.1.1.211, 1.1.1.35). Catalysed by 3-hydroxyacyl-CoA dehydrogenase: HADH; enoyl-CoA hydratase / 3-hydroxyacyl-CoA dehydrogenase / 3,2-trans-enoyl-CoA isomerase: EHHADH; enoyl-CoA hydratase / long-chain 3-hydroxyacyl-CoA dehydrogenase: HADHA.
(12) 3-Oxododecanoyl-CoA <=> Decanoyl-CoA + Acetyl-CoA. Decanoyl-CoA + Acetyl-CoA <=> CoA + 3-Oxododecanoyl-CoA (R04742, EC 2.3.1.16). Catalysed by acetyl-CoA acyltransferase 2: ACAA2; acetyl-CoA acyltransferase: HADHB; acetyl-CoA acyltransferase 1: ACAA1.
(13) Decanoyl-CoA <=> trans-Dec-2-enoyl-CoA. Decanoyl-CoA + FAD <=> trans-Dec-2-enoyl-CoA + FADH2 (R04754, EC 1.3.3.6, 1.3.8.7, 1.3.8.8). Catalysed by acyl-CoA oxidase: ACOX3, ACOX1; acyl-CoA dehydrogenase: ACADM; long-chain-acyl-CoA dehydrogenase: ACADL.
(14) trans-Dec-2-enoyl-CoA <=> (S)-Hydroxydecanoyl-CoA. (S)-Hydroxydecanoyl-CoA <=> trans-Dec-2-enoyl-CoA + H2O (R04744, EC 4.2.1.17). Catalysed by enoyl-CoA hydratase: ECHS1; enoyl-CoA hydratase / 3-hydroxyacyl-CoA dehydrogenase / 3,2-trans-enoyl-CoA isomerase: EHHADH; enoyl-CoA hydratase / long-chain 3-hydroxyacyl-CoA dehydrogenase: HADHA.
(15) (S)-Hydroxydecanoyl-CoA <=> 3-Oxodecanoyl-CoA. (S)-Hydroxydecanoyl-CoA + NAD+ <=> 3-Oxodecanoyl-CoA + NADH + H+ (R04743, EC 1.1.1.211, 1.1.1.35). Catalysed by 3-hydroxyacyl-CoA dehydrogenase: HADH; enoyl-CoA hydratase / 3-hydroxyacyl-CoA dehydrogenase / 3,2-trans-enoyl-CoA isomerase: EHHADH; enoyl-CoA hydratase / long-chain 3-hydroxyacyl-CoA dehydrogenase: HADHA.
(16) 3-Oxodecanoyl-CoA <=> Octanoyl-CoA + Acetyl-CoA. Octanoyl-CoA + Acetyl-CoA <=> CoA + 3-Oxodecanoyl-CoA (R03778, EC 2.3.1.16). Catalysed by acetyl-CoA acyltransferase 2: ACAA2; acetyl-CoA acyltransferase: HADHB; acetyl-CoA acyltransferase 1: ACAA1.
(17) Octanoyl-CoA <=> trans-Oct-2-enoyl-CoA. Octanoyl-CoA + FAD <=> trans-Oct-2-enoyl-CoA + FADH2 (R03777, EC 1.3.3.6, 1.3.8.7, 1.3.8.8). Catalysed by acyl-CoA oxidase: ACOX3, ACOX1; acyl-CoA dehydrogenase: ACADM; long-chain-acyl-CoA dehydrogenase: ACADL.
(18) trans-Oct-2-enoyl-CoA <=> (S)-3-Hydroxyoctanoyl-CoA. (S)-3-Hydroxyoctanoyl-CoA <=> trans-Oct-2-enoyl-CoA + H2O (R04746, EC 4.2.1.17). Catalysed by enoyl-CoA hydratase: ECHS1; enoyl-CoA hydratase / 3-hydroxyacyl-CoA dehydrogenase / 3,2-trans-enoyl-CoA isomerase: EHHADH; enoyl-CoA hydratase / long-chain 3-hydroxyacyl-CoA dehydrogenase: HADHA.
(19) (S)-3-Hydroxyoctanoyl-CoA <=> 3-Oxooctanoyl-CoA. (S)-3-Hydroxyoctanoyl-CoA + NAD+ <=> 3-Oxooctanoyl-CoA + NADH + H+ (R04745, EC 1.1.1.211, 1.1.1.35). Catalysed by 3-hydroxyacyl-CoA dehydrogenase: HADH; enoyl-CoA hydratase / 3-hydroxyacyl-CoA dehydrogenase / 3,2-trans-enoyl-CoA isomerase: EHHADH; enoyl-CoA hydratase / long-chain 3-hydroxyacyl-CoA dehydrogenase: HADHA.
(20) 3-Oxooctanoyl-CoA <=> Hexanoyl-CoA + Acetyl-CoA. Hexanoyl-CoA + Acetyl-CoA <=> CoA + 3-Oxooctanoyl-CoA (R04747, EC 2.3.1.16). Catalysed by acetyl-CoA acyltransferase 2: ACAA2; acetyl-CoA acyltransferase: HADHB; acetyl-CoA acyltransferase 1: ACAA1.
(21) Hexanoyl-CoA <=> trans-Hex-2-enoyl-CoA. Hexanoyl-CoA + FAD <=> trans-Hex-2-enoyl-CoA + FADH2 (R04751, EC 1.3.3.6, 1.3.8.1, 1.3.8.5, 1.3.8.7, 1.3.8.8). Catalysed by acyl-CoA oxidase: ACOX3, ACOX1; butyryl-CoA dehydrogenase: ACADS (126040479); acyl-CoA dehydrogenase: ACADM; long-chain-acyl-CoA dehydrogenase: ACADL; short-chain 2-methylacyl-CoA dehydrogenase: ACADSB (126042459).
(22) trans-Hex-2-enoyl-CoA <=> (S)-Hydroxyhexanoyl-CoA. (S)-Hydroxyhexanoyl-CoA <=> trans-Hex-2-enoyl-CoA + H2O (R04749, EC 4.2.1.17). Catalysed by enoyl-CoA hydratase: ECHS1; enoyl-CoA hydratase / 3-hydroxyacyl-CoA dehydrogenase / 3,2-trans-enoyl-CoA isomerase: EHHADH; enoyl-CoA hydratase / long-chain 3-hydroxyacyl-CoA dehydrogenase: HADHA.
(23) (S)-Hydroxyhexanoyl-CoA <=> 3-Oxohexanoyl-CoA. (S)-Hydroxyhexanoyl-CoA + NAD+ <=> 3-Oxohexanoyl-CoA + NADH + H+ (R04748, EC 1.1.1.211, 1.1.1.35). Catalysed by 3-hydroxyacyl-CoA dehydrogenase: HADH; enoyl-CoA hydratase / 3-hydroxyacyl-CoA dehydrogenase / 3,2-trans-enoyl-CoA isomerase: EHHADH; enoyl-CoA hydratase / long-chain 3-hydroxyacyl-CoA dehydrogenase: HADHA.
(24) 3-Oxohexanoyl-CoA <=> Butanoyl-CoA + Acetyl-CoA. Acetyl-CoA + Butanoyl-CoA <=> CoA + 3-Oxohexanoyl-CoA (R01177, EC 2.3.1.16, 2.3.1.9). Catalysed by acetyl-CoA C-acetyltransferase: ACAT2 (126039055), ACAT1 (126048470); acetyl-CoA acyltransferase 2: ACAA2; acetyl-CoA acyltransferase: HADHB; acetyl-CoA acyltransferase 1: ACAA1.
(25) Butanoyl-CoA <=> Crotonoyl-CoA. Butanoyl-CoA + FAD <=> FADH2 + Crotonoyl-CoA (R01175, EC 1.3.3.6, 1.3.8.1, 1.3.8.7). Catalysed by acyl-CoA oxidase: ACOX3, ACOX1; butyryl-CoA dehydrogenase: ACADS; acyl-CoA dehydrogenase: ACADM; short-chain 2-methylacyl-CoA dehydrogenase: ACADSB.
(26) Crotonoyl-CoA <=> (S)-3-Hydroxybutanoyl-CoA. (S)-3-Hydroxybutanoyl-CoA <=> Crotonoyl-CoA + H2O (R03026, EC 4.2.1.17). Catalysed by enoyl-CoA hydratase: ECHS1; enoyl-CoA hydratase / 3-hydroxyacyl-CoA dehydrogenase / 3,2-trans-enoyl-CoA isomerase: EHHADH; enoyl-CoA hydratase / long-chain 3-hydroxyacyl-CoA dehydrogenase: HADHA.
(27) (S)-3-Hydroxybutanoyl-CoA <=> Acetoacetyl-CoA. (S)-3-Hydroxybutanoyl-CoA + NAD+ <=> Acetoacetyl-CoA + NADH + H+ (R01975, EC 1.1.1.35). Catalysed by 3-hydroxyacyl-CoA dehydrogenase: HADH; enoyl-CoA hydratase / 3-hydroxyacyl-CoA dehydrogenase / 3,2-trans-enoyl-CoA isomerase: EHHADH.
(28) Acetoacetyl-CoA <=> Acetyl-CoA. 2 Acetyl-CoA <=> CoA + Acetoacetyl-CoA (R00238, EC 2.3.1.16, 2.3.1.9). Catalysed by acetyl-CoA C-acetyltransferase: ACAT2, ACAT1; acetyl-CoA acyltransferase 2: ACAA2; acetyl-CoA acyltransferase: HADHB; acetyl-CoA acyltransferase 1: ACAA1.

## Reaction sequence 3
(1) Acyl-CoA + Acetyl-CoA => 3-Oxoacyl-CoA. Acyl-CoA + Acetyl-CoA <=> CoA + 3-Oxoacyl-CoA (R00391, EC 2.3.1.16). Catalysed by acetyl-CoA acyltransferase 2: ACAA2; acetyl-CoA acyltransferase: HADHB.
(2) 3-Oxoacyl-CoA => (3S)-3-Hydroxyacyl-CoA. (3S)-3-Hydroxyacyl-CoA + NAD+ <=> 3-Oxoacyl-CoA + NADH + H+ (R01778, EC 1.1.1.211, 1.1.1.35). Catalysed by 3-hydroxyacyl-CoA dehydrogenase: HADH; enoyl-CoA hydratase / long-chain 3-hydroxyacyl-CoA dehydrogenase: HADHA.
(3) (3S)-3-Hydroxyacyl-CoA => trans-2,3-Dehydroacyl-CoA. (3S)-3-Hydroxyacyl-CoA <=> trans-2,3-Dehydroacyl-CoA + H2O (R02685, EC 4.2.1.17). Catalysed by enoyl-CoA hydratase: ECHS1; enoyl-CoA hydratase / long-chain 3-hydroxyacyl-CoA dehydrogenase: HADHA.
(4) trans-2,3-Dehydroacyl-CoA => Acyl-CoA. Acyl-CoA + NADP+ <=> trans-2,3-Dehydroacyl-CoA + NADPH + H+ (R07162, EC 1.3.1.38). Catalysed by mitochondrial enoyl-[acyl-carrier protein] reductase / trans-2-enoyl-CoA reductase: MECR.
(5) From the substrate of step 1: Butanoyl-CoA + Acetyl-CoA <=> 3-Oxohexanoyl-CoA. Reaction R01177 (ACAT2, ACAT1, ACAA2, HADHB, ACAA1), as in step 24 of reaction sequence 2.
(6) 3-Oxohexanoyl-CoA <=> (S)-Hydroxyhexanoyl-CoA. Reaction R04748 (HADH, EHHADH, HADHA), as in step 23 of reaction sequence 2.
(7) (S)-Hydroxyhexanoyl-CoA <=> trans-Hex-2-enoyl-CoA. Reaction R04749 (ECHS1, EHHADH, HADHA), as in step 22 of reaction sequence 2.
(8) trans-Hex-2-enoyl-CoA <=> Hexanoyl-CoA. trans-Hex-2-enoyl-CoA + NADPH + H+ <=> Hexanoyl-CoA + NADP+ (R06985, EC 1.3.1.38). Catalysed by mitochondrial enoyl-[acyl-carrier protein] reductase / trans-2-enoyl-CoA reductase: MECR.
(9) Hexanoyl-CoA + Acetyl-CoA <=> 3-Oxooctanoyl-CoA. Reaction R04747 (ACAA2, HADHB, ACAA1), as in step 20 of reaction sequence 2.
(10) 3-Oxooctanoyl-CoA <=> (S)-3-Hydroxyoctanoyl-CoA. Reaction R04745 (HADH, EHHADH, HADHA), as in step 19 of reaction sequence 2.
(11) (S)-3-Hydroxyoctanoyl-CoA <=> trans-Oct-2-enoyl-CoA. Reaction R04746 (ECHS1, EHHADH, HADHA), as in step 18 of reaction sequence 2.
(12) trans-Oct-2-enoyl-CoA <=> Octanoyl-CoA. Octanoyl-CoA + NADP+ <=> trans-Oct-2-enoyl-CoA + NADPH + H+ (R03776, EC 1.3.1.38). Catalysed by mitochondrial enoyl-[acyl-carrier protein] reductase / trans-2-enoyl-CoA reductase: MECR.
(13) Octanoyl-CoA + Acetyl-CoA <=> 3-Oxodecanoyl-CoA. Reaction R03778 (ACAA2, HADHB, ACAA1), as in step 16 of reaction sequence 2.
(14) 3-Oxodecanoyl-CoA <=> (S)-Hydroxydecanoyl-CoA. Reaction R04743 (HADH, EHHADH, HADHA), as in step 15 of reaction sequence 2.
(15) (S)-Hydroxydecanoyl-CoA <=> trans-Dec-2-enoyl-CoA. Reaction R04744 (ECHS1, EHHADH, HADHA), as in step 14 of reaction sequence 2.
(16) trans-Dec-2-enoyl-CoA <=> Decanoyl-CoA. Decanoyl-CoA + NADP+ <=> trans-Dec-2-enoyl-CoA + NADPH + H+ (R04753, EC 1.3.1.38). Catalysed by mitochondrial enoyl-[acyl-carrier protein] reductase / trans-2-enoyl-CoA reductase: MECR.
(17) Decanoyl-CoA + Acetyl-CoA <=> 3-Oxododecanoyl-CoA. Reaction R04742 (ACAA2, HADHB, ACAA1), as in step 12 of reaction sequence 2.
(18) 3-Oxododecanoyl-CoA <=> (S)-3-Hydroxydodecanoyl-CoA. Reaction R04741 (HADH, EHHADH, HADHA), as in step 11 of reaction sequence 2.
(19) (S)-3-Hydroxydodecanoyl-CoA <=> 2-trans-Dodecenoyl-CoA. Reaction R04170 (ECHS1, EHHADH, HADHA), as in step 10 of reaction sequence 2.
(20) 2-trans-Dodecenoyl-CoA <=> Lauroyl-CoA. Lauroyl-CoA + NADP+ <=> 2-trans-Dodecenoyl-CoA + NADPH + H+ (R03856, EC 1.3.1.38). Catalysed by mitochondrial enoyl-[acyl-carrier protein] reductase / trans-2-enoyl-CoA reductase: MECR.
(21) Lauroyl-CoA + Acetyl-CoA <=> 3-Oxotetradecanoyl-CoA. Reaction R03858 (ACAA2, HADHB, ACAA1), as in step 8 of reaction sequence 2.
(22) 3-Oxotetradecanoyl-CoA <=> (S)-3-Hydroxytetradecanoyl-CoA. Reaction R04739 (HADH, EHHADH, HADHA), as in step 7 of reaction sequence 2.
(23) (S)-3-Hydroxytetradecanoyl-CoA <=> trans-Tetradec-2-enoyl-CoA. Reaction R04740 (ECHS1, EHHADH, HADHA), as in step 6 of reaction sequence 2.
(24) trans-Tetradec-2-enoyl-CoA <=> Tetradecanoyl-CoA. Tetradecanoyl-CoA + NADP+ <=> trans-Tetradec-2-enoyl-CoA + NADPH + H+ (R03989, EC 1.3.1.38). Catalysed by mitochondrial enoyl-[acyl-carrier protein] reductase / trans-2-enoyl-CoA reductase: MECR.
(25) Tetradecanoyl-CoA + Acetyl-CoA <=> 3-Oxopalmitoyl-CoA. Reaction R03991 (ACAA2, HADHB, ACAA1), as in step 4 of reaction sequence 2.
(26) 3-Oxopalmitoyl-CoA <=> (S)-3-Hydroxyhexadecanoyl-CoA. Reaction R04737 (HADH, EHHADH, HADHA), as in step 3 of reaction sequence 2.
(27) (S)-3-Hydroxyhexadecanoyl-CoA <=> trans-Hexadec-2-enoyl-CoA. Reaction R04738 (ECHS1, EHHADH, HADHA), as in step 2 of reaction sequence 2.
(28) trans-Hexadec-2-enoyl-CoA <=> Palmitoyl-CoA. Palmitoyl-CoA + NADP+ <=> trans-Hexadec-2-enoyl-CoA + NADPH + H+ (R01278, EC 1.3.1.38). Catalysed by mitochondrial enoyl-[acyl-carrier protein] reductase / trans-2-enoyl-CoA reductase: MECR.

## Reaction sequence 4
(1) trans,trans-Farnesyl diphosphate <=> Presqualene diphosphate. 2 trans,trans-Farnesyl diphosphate <=> Diphosphate + Presqualene diphosphate (R00702, EC 2.5.1.21). Catalysed by farnesyl-diphosphate farnesyltransferase: FDFT1 (126046589).
(2) Presqualene diphosphate <=> Squalene. Presqualene diphosphate + NADPH + H+ <=> Diphosphate + Squalene + NADP+ (R02872, EC 2.5.1.21). Catalysed by farnesyl-diphosphate farnesyltransferase: FDFT1.
(3) Squalene <=> (S)-2,3-Epoxysqualene. Squalene + Oxygen + [Reduced NADPH---hemoprotein reductase] <=> (S)-2,3-Epoxysqualene + [Oxidized NADPH---hemoprotein reductase] + H2O (R02874, EC 1.14.14.17). Catalysed by squalene monooxygenase: SQLE (126050136).
(4) (S)-2,3-Epoxysqualene <=> Lanosterol (R03199, EC 5.4.99.7). Catalysed by lanosterol synthase: LSS (126043019).
(5) Lanosterol <=> 4,4-Dimethyl-5alpha-cholesta-8,14,24-trien-3beta-ol. Lanosterol + 3 [Reduced NADPH---hemoprotein reductase] + 3 Oxygen <=> 4,4-Dimethyl-5alpha-cholesta-8,14,24-trien-3beta-ol + Formate + 3 [Oxidized NADPH---hemoprotein reductase] + 4 H2O (R05640, EC 1.14.14.154). Catalysed by sterol 14alpha-demethylase: CYP51A1 (126037592).
(6) 4,4-Dimethyl-5alpha-cholesta-8,14,24-trien-3beta-ol <=> 14-Demethyllanosterol. 14-Demethyllanosterol + NADP+ <=> 4,4-Dimethyl-5alpha-cholesta-8,14,24-trien-3beta-ol + NADPH + H+ (R05639, EC 1.3.1.70). Catalysed by Delta14-sterol reductase (lamin-B receptor): LBR (126052675).
(7) 14-Demethyllanosterol <=> 4alpha-Methylzymosterol-4-carboxylate. 14-Demethyllanosterol + 6 Ferrocytochrome b5 + 3 Oxygen + 6 H+ <=> 4alpha-Methylzymosterol-4-carboxylate + 6 Ferricytochrome b5 + 4 H2O (R07509, EC 1.14.18.9). Catalysed by methylsterol monooxygenase: MSMO1 (126052811).
(8) 4alpha-Methylzymosterol-4-carboxylate <=> 3-Keto-4-methylzymosterol. 4alpha-Methylzymosterol-4-carboxylate + NADP+ <=> 3-Keto-4-methylzymosterol + NADPH + H+ + CO2 (R07494, EC 1.1.1.170). Catalysed by sterol-4alpha-carboxylate 3-dehydrogenase (decarboxylating): NSDHL (126050328).
(9) 3-Keto-4-methylzymosterol <=> 4alpha-Methylzymosterol. 3-Keto-4-methylzymosterol + NADPH + H+ <=> 4alpha-Methylzymosterol + NADP+ (R07495, EC 1.1.1.270). Catalysed by 17beta-estradiol 17-dehydrogenase / 3beta-hydroxysteroid 3-dehydrogenase: HSD17B7 (126041842).
(10) 4alpha-Methylzymosterol <=> 4alpha-Carboxy-5alpha-cholesta-8,24-dien-3beta-ol. 4alpha-Methylzymosterol + 6 Ferrocytochrome b5 + 3 Oxygen + 6 H+ <=> 4alpha-Carboxy-5alpha-cholesta-8,24-dien-3beta-ol + 6 Ferricytochrome b5 + 4 H2O (R12403, EC 1.14.18.9). Catalysed by methylsterol monooxygenase: MSMO1.
(11) 4alpha-Carboxy-5alpha-cholesta-8,24-dien-3beta-ol <=> Zymosterone. 4alpha-Carboxy-5alpha-cholesta-8,24-dien-3beta-ol + NADP+ <=> Zymosterone + NADPH + H+ + CO2 (R12404, EC 1.1.1.170). Catalysed by sterol-4alpha-carboxylate 3-dehydrogenase (decarboxylating): NSDHL.
(12) Zymosterone <=> Zymosterol. Zymosterone + NADPH + H+ <=> Zymosterol + NADP+ (R12405, EC 1.1.1.270). Catalysed by 17beta-estradiol 17-dehydrogenase / 3beta-hydroxysteroid 3-dehydrogenase: HSD17B7.
(13) Zymosterol <=> 5alpha-Cholest-8-en-3beta-ol. Zymosterol + NADPH + H+ <=> 5alpha-Cholest-8-en-3beta-ol + NADP+ (R07498, EC 1.3.1.72). Catalysed by Delta24-sterol reductase: DHCR24 (126042097).
(14) 5alpha-Cholest-8-en-3beta-ol <=> Lathosterol. Lathosterol <=> 5alpha-Cholest-8-en-3beta-ol (R03353, EC 5.3.3.5). Catalysed by cholestenol Delta-isomerase: EBP (126035217).
(15) Lathosterol <=> 7-Dehydrocholesterol. Lathosterol + 2 Ferrocytochrome b5 + Oxygen + 2 H+ <=> 7-Dehydrocholesterol + 2 Ferricytochrome b5 + 2 H2O (R07215, EC 1.14.19.20). Catalysed by Delta7-sterol 5-desaturase: SC5D (126038282).
(16) 7-Dehydrocholesterol <=> Cholesterol. Cholesterol + NAD+ <=> 7-Dehydrocholesterol + NADH + H+ (R01451, EC 1.3.1.21). Catalysed by 7-dehydrocholesterol reductase: DHCR7 (126047406). Alternatively: Cholesterol + NADP+ <=> 7-Dehydrocholesterol + NADPH + H+ (R01456, EC 1.3.1.21). Catalysed by 7-dehydrocholesterol reductase: DHCR7.

## Reaction sequence 5
(1) Dolichyl phosphate <=> N-Acetyl-D-glucosaminyldiphosphodolichol. UDP-N-acetyl-alpha-D-glucosamine + Dolichyl phosphate <=> UMP + N-Acetyl-D-glucosaminyldiphosphodolichol (R05969, EC 2.7.8.15). Catalysed by UDP-N-acetylglucosamine--dolichyl-phosphate N-acetylglucosaminephosphotransferase: DPAGT1 (126038835).

This pathway is Metabolic pathways - Astur gentilis (Northern goshawk).
KEGG pathway agen01100
Class: Pathway map
